Cardiolipin Biosynthesis CL(18:4(6Z,9Z,12Z,15Z)/18:2(9Z,12Z)/20:4(5Z,8Z,11Z,14Z)/18:2(9Z,12Z)) (SMP0219957)

Organism: Homo sapiens
Category: Metabolite Pathway / Metabolic

Summary:
Cardiolipin (CL) is an important component of the inner mitochondrial membrane where it constitutes about 20% of the total lipid composition. It is essential for the optimal function of numerous enzymes that are involved in mitochondrial energy metabolism (Wikipedia). Cardiolipin biosynthesis occurs mainly in the mitochondria, but there also exists an alternative synthesis route for CDP-diacylglycerol that takes place in the endoplasmic reticulum. This second route may supplement this pathway. All membrane-localized enzymes are coloured dark green in the image. First, dihydroxyacetone phosphate (or glycerone phosphate) from glycolysis is used by the cytosolic enzyme glycerol-3-phosphate dehydrogenase [NAD(+)] to synthesize sn-glycerol 3-phosphate. Second, the mitochondrial outer membrane enzyme glycerol-3-phosphate acyltransferase esterifies an acyl-group to the sn-1 position of sn-glycerol 3-phosphate to form 1-acyl-sn-glycerol 3-phosphate (lysophosphatidic acid or LPA). Third, the enzyme 1-acyl-sn-glycerol-3-phosphate acyltransferase converts LPA into phosphatidic acid (PA or 1,2-diacyl-sn-glycerol 3-phosphate) by esterifying an acyl-group to the sn-2 position of the glycerol backbone. PA is then transferred to the inner mitochondrial membrane to continue cardiolipin synthesis. Fourth, magnesium-dependent phosphatidate cytidylyltransferase catalyzes the conversion of PA into CDP-diacylglycerol. Fifth, CDP-diacylglycerol--glycerol-3-phosphate 3-phosphatidyltransferase synthesizes phosphatidylglycerophosphate (PGP). Sixth, phosphatidylglycerophosphatase and protein-tyrosine phosphatase dephosphorylates PGP to form phosphatidylglycerol (PG). Last, cardiolipin synthase catalyzes the synthesis of cardiolipin by transferring a phosphatidyl group from a second CDP-diacylglycerol to PG. It requires a divalent metal cation cofactor.

Proteins:
Glycerol-3-phosphate dehydrogenase [NAD(+)], cytoplasmic (GPD1, P21695); 1-Acyl-sn-glycerol-3-phosphate acyltransferase epsilon (AGPAT5, Q9NUQ2); Phosphatidate cytidylyltransferase 2 (CDS2, O95674); CDP-diacylglycerol--glycerol-3-phosphate 3-phosphatidyltransferase, mitochondrial (PGS1, Q32NB8); Phosphatidylglycerophosphatase and protein-tyrosine phosphatase 1 (PTPMT1, Q8WUK0); Cardiolipin synthase (CRLS1, Q9UJA2); Glycerol-3-phosphate acyltransferase

Genes in the diagram:
GPAM

Metabolites:
CDP-DG(20:4(5Z,8Z,11Z,14Z)/18:2(9Z,12Z)); Coenzyme A; Cytidine monophosphate; Cytidine triphosphate; Dihydroxyacetone phosphate; Glycerol 3-phosphate; Hydrogen Ion; Linoleoyl-CoA; LysoPA(18:4(6Z,9Z,12Z,15Z)/0:0); NAD; NADH; PA(18:4(6Z,9Z,12Z,15Z)/18:2(9Z,12Z)); PG(16:0/16:0); Phosphate; Pyrophosphate; Stearidonoyl-CoA; Water

Reactions among these elements:
1. Dihydroxyacetone phosphate + NADH => Glycerol 3-phosphate + NAD; catalyst: Glycerol-3-phosphate dehydrogenase [NAD(+)], cytoplasmic (GPD1)
2. Stearidonoyl-CoA + Glycerol 3-phosphate => Coenzyme A + LysoPA(18:4(6Z,9Z,12Z,15Z)/0:0); catalyst: Glycerol-3-phosphate acyltransferase (GPAM)

References:
PMID 16678169, PMID 21173190, PMID 22409430, PMID 18238778, PMID 16460752, PMID 24549054, PMID 7772607, PMID 14702039, PMID 17974005